# Cardiolipin Biosynthesis CL(22:5(4Z,7Z,10Z,13Z,16Z)/20:4(5Z,8Z,11Z,14Z)/16:0/18:1(9Z)) (SMP0250845)

Organism: Homo sapiens
Category: Metabolite Pathway / Metabolic

## Summary
Cardiolipin (CL) is an important component of the inner mitochondrial membrane where it constitutes about 20% of the total lipid composition. It is essential for the optimal function of numerous enzymes that are involved in mitochondrial energy metabolism (Wikipedia). Cardiolipin biosynthesis occurs mainly in the mitochondria, but there also exists an alternative synthesis route for CDP-diacylglycerol that takes place in the endoplasmic reticulum. This second route may supplement this pathway. All membrane-localized enzymes are coloured dark green in the image. First, dihydroxyacetone phosphate (or glycerone phosphate) from glycolysis is used by the cytosolic enzyme glycerol-3-phosphate dehydrogenase [NAD(+)] to synthesize sn-glycerol 3-phosphate. Second, the mitochondrial outer membrane enzyme glycerol-3-phosphate acyltransferase esterifies an acyl-group to the sn-1 position of sn-glycerol 3-phosphate to form 1-acyl-sn-glycerol 3-phosphate (lysophosphatidic acid or LPA). Third, the enzyme 1-acyl-sn-glycerol-3-phosphate acyltransferase converts LPA into phosphatidic acid (PA or 1,2-diacyl-sn-glycerol 3-phosphate) by esterifying an acyl-group to the sn-2 position of the glycerol backbone. PA is then transferred to the inner mitochondrial membrane to continue cardiolipin synthesis. Fourth, magnesium-dependent phosphatidate cytidylyltransferase catalyzes the conversion of PA into CDP-diacylglycerol. Fifth, CDP-diacylglycerol--glycerol-3-phosphate 3-phosphatidyltransferase synthesizes phosphatidylglycerophosphate (PGP). Sixth, phosphatidylglycerophosphatase and protein-tyrosine phosphatase dephosphorylates PGP to form phosphatidylglycerol (PG). Last, cardiolipin synthase catalyzes the synthesis of cardiolipin by transferring a phosphatidyl group from a second CDP-diacylglycerol to PG. It requires a divalent metal cation cofactor.

## Reactions among these elements
1. Dihydroxyacetone phosphate + NADH => Glycerol 3-phosphate + NAD; catalysed by Glycerol-3-phosphate dehydrogenase [NAD(+)], cytoplasmic (GPD1)
2. Osbondoyl-CoA + Glycerol 3-phosphate => Coenzyme A + LysoPA(22:5(4Z,7Z,10Z,13Z,16Z)/0:0); catalysed by Glycerol-3-phosphate acyltransferase (GPAM)
3. LysoPA(22:5(4Z,7Z,10Z,13Z,16Z)/0:0) + Arachidonyl-CoA => PA(22:5(4Z,7Z,10Z,13Z,16Z)/20:4(5Z,8Z,11Z,14Z)) + Coenzyme A; catalysed by 1-Acyl-sn-glycerol-3-phosphate acyltransferase epsilon (AGPAT5)
4. Cytidine triphosphate + PA(22:5(4Z,7Z,10Z,13Z,16Z)/20:4(5Z,8Z,11Z,14Z)) => Pyrophosphate + CDP-DG(22:5(4Z,7Z,10Z,13Z,16Z)/20:4(5Z,8Z,11Z,14Z)); catalysed by Phosphatidate cytidylyltransferase 2 (CDS2)
5. CDP-DG(22:5(4Z,7Z,10Z,13Z,16Z)/20:4(5Z,8Z,11Z,14Z)) + Glycerol 3-phosphate => PGP(22:5(4Z,7Z,10Z,13Z,16Z)/20:4(5Z,8Z,11Z,14Z)) + Cytidine monophosphate; catalysed by CDP-diacylglycerol--glycerol-3-phosphate 3-phosphatidyltransferase, mitochondrial (PGS1)

## Proteins
Glycerol-3-phosphate dehydrogenase [NAD(+)], cytoplasmic (GPD1, P21695); 1-Acyl-sn-glycerol-3-phosphate acyltransferase epsilon (AGPAT5, Q9NUQ2); Phosphatidate cytidylyltransferase 2 (CDS2, O95674); CDP-diacylglycerol--glycerol-3-phosphate 3-phosphatidyltransferase, mitochondrial (PGS1, Q32NB8); Phosphatidylglycerophosphatase and protein-tyrosine phosphatase 1 (PTPMT1, Q8WUK0); Cardiolipin synthase (CRLS1, Q9UJA2); Glycerol-3-phosphate acyltransferase

## Genes in the diagram
GPAM

## Metabolites
Arachidonyl-CoA; CDP-DG(16:0/18:1(9Z)); CDP-DG(22:5(4Z,7Z,10Z,13Z,16Z)/20:4(5Z,8Z,11Z,14Z)); Coenzyme A; Cytidine monophosphate; Cytidine triphosphate; Dihydroxyacetone phosphate; Glycerol 3-phosphate; Hydrogen Ion; LysoPA(22:5(4Z,7Z,10Z,13Z,16Z)/0:0); NAD; NADH; Osbondoyl-CoA; PA(22:5(4Z,7Z,10Z,13Z,16Z)/20:4(5Z,8Z,11Z,14Z)); PG(16:0/16:0); PGP(22:5(4Z,7Z,10Z,13Z,16Z)/20:4(5Z,8Z,11Z,14Z)); Phosphate; Pyrophosphate; Water

## References
PMID 16678169, PMID 21173190, PMID 22409430, PMID 16460752, PMID 24549054, PMID 7772607, PMID 14702039, PMID 17974005